A KEGG organism pathway
Organism: Pantoea eucalypti (Prokaryotes > Bacteria > Enterobacteria > Pantoea)
Genes are placed on KEGG's reference pathway by orthology. The organism may not use every step.

## Reaction sequence 1
Step 1: Pyruvate => (S)-2-Acetolactate. (S)-2-Acetolactate + CO2 <=> 2 Pyruvate (R00226, EC 2.2.1.6). Catalysed by acetolactate synthase I/II/III large subunit: EE896_01020, ilvI (EE896_16035), alsS (EE896_21410); acetolactate synthase I/III small subunit: ilvN (EE896_16030); acetolactate synthase II small subunit: ilvM (EE896_01025).
Step 2: (S)-2-Acetolactate <=> 3-Hydroxy-3-methyl-2-oxobutanoic acid (R05071, EC 1.1.1.86). Catalysed by ketol-acid reductoisomerase: ilvC (EE896_01050).
Step 3: 3-Hydroxy-3-methyl-2-oxobutanoic acid => (R)-2,3-Dihydroxy-3-methylbutanoate. (R)-2,3-Dihydroxy-3-methylbutanoate + NADP+ <=> 3-Hydroxy-3-methyl-2-oxobutanoic acid + NADPH + H+ (R04440, EC 1.1.1.86). Catalysed by ketol-acid reductoisomerase: ilvC.
- Alternative to steps 2-3: (S)-2-Acetolactate => (R)-2,3-Dihydroxy-3-methylbutanoate. (R)-2,3-Dihydroxy-3-methylbutanoate + NADP+ <=> (S)-2-Acetolactate + NADPH + H+ (R04439, EC 1.1.1.86). Catalysed by ketol-acid reductoisomerase: ilvC.
Step 4: (R)-2,3-Dihydroxy-3-methylbutanoate => 3-Methyl-2-oxobutanoic acid. (R)-2,3-Dihydroxy-3-methylbutanoate <=> 3-Methyl-2-oxobutanoic acid + H2O (R04441, EC 4.2.1.9). Catalysed by dihydroxy-acid dehydratase: ilvD (EE896_01035).
Step 5: 3-Methyl-2-oxobutanoic acid <=> L-Valine. L-Valine + 2-Oxoglutarate <=> 3-Methyl-2-oxobutanoic acid + L-Glutamate (R01214, EC 2.6.1.42). Catalysed by branched-chain amino acid aminotransferase: EE896_01030, EE896_20300.
Step 6: New starting compound: 2-Oxobutanoate => (S)-2-Aceto-2-hydroxybutanoate. Pyruvate + 2-Oxobutanoate <=> (S)-2-Aceto-2-hydroxybutanoate + CO2 (R08648, EC 2.2.1.6). Catalysed by acetolactate synthase I/II/III large subunit: EE896_01020, ilvI, alsS; acetolactate synthase I/III small subunit: ilvN; acetolactate synthase II small subunit: ilvM.
Step 7: (S)-2-Aceto-2-hydroxybutanoate <=> (R)-3-Hydroxy-3-methyl-2-oxopentanoate (R05069, EC 1.1.1.86). Catalysed by ketol-acid reductoisomerase: ilvC.
Step 8: (R)-3-Hydroxy-3-methyl-2-oxopentanoate => (R)-2,3-Dihydroxy-3-methylpentanoate. (R)-2,3-Dihydroxy-3-methylpentanoate + NADP+ <=> (R)-3-Hydroxy-3-methyl-2-oxopentanoate + NADPH + H+ (R05068, EC 1.1.1.86). Catalysed by ketol-acid reductoisomerase: ilvC.
Step 9: (R)-2,3-Dihydroxy-3-methylpentanoate => (S)-3-Methyl-2-oxopentanoic acid. (R)-2,3-Dihydroxy-3-methylpentanoate <=> (S)-3-Methyl-2-oxopentanoic acid + H2O (R05070, EC 4.2.1.9). Catalysed by dihydroxy-acid dehydratase: ilvD.
Step 10: (S)-3-Methyl-2-oxopentanoic acid <=> L-Isoleucine. L-Isoleucine + 2-Oxoglutarate <=> (S)-3-Methyl-2-oxopentanoic acid + L-Glutamate (R02199, EC 2.6.1.42). Catalysed by branched-chain amino acid aminotransferase: EE896_01030, EE896_20300.

## Reaction sequence 2
Step 1: L-Aspartate => 4-Phospho-L-aspartate. ATP + L-Aspartate <=> ADP + 4-Phospho-L-aspartate (R00480, EC 2.7.2.4). Catalysed by aspartate kinase: lysC (EE896_17840); bifunctional aspartokinase / homoserine dehydrogenase 1: thrA (EE896_16260); bifunctional aspartokinase / homoserine dehydrogenase 2: EE896_00885.
Step 2: 4-Phospho-L-aspartate => L-Aspartate 4-semialdehyde. L-Aspartate 4-semialdehyde + Orthophosphate + NADP+ <=> 4-Phospho-L-aspartate + NADPH + H+ (R02291, EC 1.2.1.11). Catalysed by aspartate-semialdehyde dehydrogenase: asd (EE896_01680).
Step 3: L-Aspartate 4-semialdehyde => (2S,4S)-4-Hydroxy-2,3,4,5-tetrahydrodipicolinate. L-Aspartate 4-semialdehyde + Pyruvate <=> (2S,4S)-4-Hydroxy-2,3,4,5-tetrahydrodipicolinate + H2O (R10147, EC 4.3.3.7). Catalysed by 4-hydroxy-tetrahydrodipicolinate synthase: dapA (EE896_05285), EE896_09825, EE896_15790.
Step 4: (2S,4S)-4-Hydroxy-2,3,4,5-tetrahydrodipicolinate => 2,3,4,5-Tetrahydrodipicolinate. 2,3,4,5-Tetrahydrodipicolinate + NAD+ + H2O <=> (2S,4S)-4-Hydroxy-2,3,4,5-tetrahydrodipicolinate + NADH + H+ (R04198, EC 1.17.1.8). Catalysed by 4-hydroxy-tetrahydrodipicolinate reductase: dapB (EE896_16170). Alternatively: 2,3,4,5-Tetrahydrodipicolinate + NADP+ + H2O <=> (2S,4S)-4-Hydroxy-2,3,4,5-tetrahydrodipicolinate + NADPH + H+ (R04199, EC 1.17.1.8). Catalysed by 4-hydroxy-tetrahydrodipicolinate reductase: dapB.
Step 5: 2,3,4,5-Tetrahydrodipicolinate => N-Succinyl-2-L-amino-6-oxoheptanedioate. Succinyl-CoA + 2,3,4,5-Tetrahydrodipicolinate + H2O <=> CoA + N-Succinyl-2-L-amino-6-oxoheptanedioate (R04365, EC 2.3.1.117). Catalysed by 2,3,4,5-tetrahydropyridine-2,6-dicarboxylate N-succinyltransferase: dapD (EE896_15595).
Step 6: N-Succinyl-2-L-amino-6-oxoheptanedioate => N-Succinyl-LL-2,6-diaminoheptanedioate. N-Succinyl-LL-2,6-diaminoheptanedioate + 2-Oxoglutarate <=> N-Succinyl-2-L-amino-6-oxoheptanedioate + L-Glutamate (R04475, EC 2.6.1.17). Catalysed by acetylornithine/N-succinyldiaminopimelate aminotransferase: astC (EE896_01960); N-succinyldiaminopimelate aminotransferase: dapC (EE896_19245).
Step 7: N-Succinyl-LL-2,6-diaminoheptanedioate => LL-2,6-Diaminoheptanedioate. N-Succinyl-LL-2,6-diaminoheptanedioate + H2O <=> Succinate + LL-2,6-Diaminoheptanedioate (R02734, EC 3.5.1.18). Catalysed by succinyl-diaminopimelate desuccinylase: dapE (EE896_05320), EE896_16805.
Step 8: LL-2,6-Diaminoheptanedioate <=> meso-2,6-Diaminoheptanedioate (R02735, EC 5.1.1.7). Catalysed by diaminopimelate epimerase: dapF (EE896_18290).
Step 9: meso-2,6-Diaminoheptanedioate => L-Lysine. meso-2,6-Diaminoheptanedioate <=> L-Lysine + CO2 (R00451, EC 4.1.1.20). Catalysed by diaminopimelate decarboxylase: lysA (EE896_03945).

## Reaction sequence 3 (genes listed for only part of it)
Step 1: L-Aspartate => 4-Phospho-L-aspartate. Reaction R00480 (lysC, thrA, EE896_00885), as in step 1 of reaction sequence 2.
Step 2: 4-Phospho-L-aspartate => L-Aspartate 4-semialdehyde. Reaction R02291 (asd), as in step 2 of reaction sequence 2.
Step 3: L-Aspartate 4-semialdehyde => L-Homoserine. L-Homoserine + NAD+ <=> L-Aspartate 4-semialdehyde + NADH + H+ (R01773, EC 1.1.1.3). Catalysed by bifunctional aspartokinase / homoserine dehydrogenase 1: thrA; bifunctional aspartokinase / homoserine dehydrogenase 2: EE896_00885. Alternatively: L-Homoserine + NADP+ <=> L-Aspartate 4-semialdehyde + NADPH + H+ (R01775, EC 1.1.1.3). Catalysed by bifunctional aspartokinase / homoserine dehydrogenase 1: thrA; bifunctional aspartokinase / homoserine dehydrogenase 2: EE896_00885.
Step 4: L-Homoserine => O-Succinyl-L-homoserine. Succinyl-CoA + L-Homoserine <=> CoA + O-Succinyl-L-homoserine (R01777, EC 2.3.1.46). Catalysed by homoserine O-succinyltransferase/O-acetyltransferase: metA (EE896_17895).
Step 5: O-Succinyl-L-homoserine => L-Cystathionine. O-Succinyl-L-homoserine + L-Cysteine <=> L-Cystathionine + Succinate (R03260, EC 2.5.1.48). Catalysed by cystathionine gamma-synthase: metB (EE896_00880).
Step 6: From the product of step 3: L-Homoserine => O-Phospho-L-homoserine. ATP + L-Homoserine <=> ADP + O-Phospho-L-homoserine (R01771, EC 2.7.1.39). Catalysed by homoserine kinase: thrB (EE896_16255).
Step 7: O-Phospho-L-homoserine => L-Cystathionine. Reaction R13363. No gene is listed for this step.
Step 8: L-Cystathionine => L-Homocysteine. L-Cystathionine + H2O <=> L-Homocysteine + Ammonia + Pyruvate (R01286, EC 4.4.1.13). Catalysed by cysteine-S-conjugate beta-lyase: metC (EE896_03305); cysteine-S-conjugate beta-lyase: EE896_08085, EE896_10065.
Step 9: L-Homocysteine => L-Methionine. 5-Methyltetrahydrofolate + L-Homocysteine <=> Tetrahydrofolate + L-Methionine (R00946, EC 2.1.1.13). Catalysed by 5-methyltetrahydrofolate--homocysteine methyltransferase: metH (EE896_17870). Alternatively: 5-Methyltetrahydropteroyltri-L-glutamate + L-Homocysteine <=> Tetrahydropteroyltri-L-glutamate + L-Methionine (R04405, EC 2.1.1.14). Catalysed by 5-methyltetrahydropteroyltriglutamate--homocysteine methyltransferase: metE (EE896_18190), EE896_20365.

## Reaction sequence 4
Step 1: 5-Phospho-alpha-D-ribose 1-diphosphate => 1-(5-Phospho-D-ribosyl)-ATP. 1-(5-Phospho-D-ribosyl)-ATP + Diphosphate <=> ATP + 5-Phospho-alpha-D-ribose 1-diphosphate (R01071, EC 2.4.2.17). Catalysed by ATP phosphoribosyltransferase: hisG (EE896_06920).
Step 2: 1-(5-Phospho-D-ribosyl)-ATP => Phosphoribosyl-AMP. 1-(5-Phospho-D-ribosyl)-ATP + H2O <=> Phosphoribosyl-AMP + Diphosphate (R04035, EC 3.6.1.31). Catalysed by phosphoribosyl-AMP cyclohydrolase / phosphoribosyl-ATP pyrophosphohydrolase: EE896_06885.
Step 3: Phosphoribosyl-AMP => 5-(5-Phospho-D-ribosylaminoformimino)-1-(5-phosphoribosyl)-imidazole-4-carboxamide. Phosphoribosyl-AMP + H2O <=> 5-(5-Phospho-D-ribosylaminoformimino)-1-(5-phosphoribosyl)-imidazole-4-carboxamide (R04037, EC 3.5.4.19). Catalysed by phosphoribosyl-AMP cyclohydrolase / phosphoribosyl-ATP pyrophosphohydrolase: EE896_06885.
Step 4: 5-(5-Phospho-D-ribosylaminoformimino)-1-(5-phosphoribosyl)-imidazole-4-carboxamide <=> N-(5'-Phospho-D-1'-ribulosylformimino)-5-amino-1-(5''-phospho-D-ribosyl)-4-imidazolecarboxamide (R04640, EC 5.3.1.16). Catalysed by phosphoribosylformimino-5-aminoimidazole carboxamide ribotide isomerase: hisA (EE896_06895).
Step 5: N-(5'-Phospho-D-1'-ribulosylformimino)-5-amino-1-(5''-phospho-D-ribosyl)-4-imidazolecarboxamide => D-erythro-1-(Imidazol-4-yl)glycerol 3-phosphate. N-(5'-Phospho-D-1'-ribulosylformimino)-5-amino-1-(5''-phospho-D-ribosyl)-4-imidazolecarboxamide + L-Glutamine <=> D-erythro-1-(Imidazol-4-yl)glycerol 3-phosphate + 1-(5'-Phosphoribosyl)-5-amino-4-imidazolecarboxamide + L-Glutamate (R04558, EC 4.3.2.10). Catalysed by imidazole glycerol-phosphate synthase subunit HisF: hisF (EE896_06890); imidazole glycerol-phosphate synthase subunit HisH: hisH (EE896_06900).
Step 6: D-erythro-1-(Imidazol-4-yl)glycerol 3-phosphate => 3-(Imidazol-4-yl)-2-oxopropyl phosphate. D-erythro-1-(Imidazol-4-yl)glycerol 3-phosphate <=> 3-(Imidazol-4-yl)-2-oxopropyl phosphate + H2O (R03457, EC 4.2.1.19). Catalysed by imidazoleglycerol-phosphate dehydratase / histidinol-phosphatase: hisB (EE896_06905).
Step 7: 3-(Imidazol-4-yl)-2-oxopropyl phosphate => L-Histidinol phosphate. L-Histidinol phosphate + 2-Oxoglutarate <=> 3-(Imidazol-4-yl)-2-oxopropyl phosphate + L-Glutamate (R03243, EC 2.6.1.9). Catalysed by histidinol-phosphate aminotransferase: hisC (EE896_06910).
Step 8: L-Histidinol phosphate => L-Histidinol. L-Histidinol phosphate + H2O <=> L-Histidinol + Orthophosphate (R03013, EC 3.1.3.15). Catalysed by imidazoleglycerol-phosphate dehydratase / histidinol-phosphatase: hisB.
Step 9: L-Histidinol => L-Histidinal. L-Histidinol + NAD+ <=> L-Histidinal + NADH + H+ (R03012, EC 1.1.1.23). Catalysed by histidinol dehydrogenase: hisD (EE896_06915).
Step 10: L-Histidinal => L-Histidine. L-Histidinal + H2O + NAD+ <=> L-Histidine + NADH + H+ (R01163, EC 1.1.1.23). Catalysed by histidinol dehydrogenase: hisD.

## Reaction sequence 5
Step 1: Phosphoenolpyruvate + D-Erythrose 4-phosphate => 2-Dehydro-3-deoxy-D-arabino-heptonate 7-phosphate. Phosphoenolpyruvate + D-Erythrose 4-phosphate + H2O <=> 2-Dehydro-3-deoxy-D-arabino-heptonate 7-phosphate + Orthophosphate (R01826, EC 2.5.1.54). Catalysed by 3-deoxy-7-phosphoheptulonate synthase: EE896_04485, EE896_10620, aroG (EE896_13665).
Step 2: 2-Dehydro-3-deoxy-D-arabino-heptonate 7-phosphate => 3-Dehydroquinate. 2-Dehydro-3-deoxy-D-arabino-heptonate 7-phosphate <=> 3-Dehydroquinate + Orthophosphate (R03083, EC 4.2.3.4). Catalysed by 3-dehydroquinate synthase: aroB (EE896_01900).
Step 3: 3-Dehydroquinate => 3-Dehydroshikimate. 3-Dehydroquinate <=> 3-Dehydroshikimate + H2O (R03084, EC 4.2.1.10). Catalysed by 3-dehydroquinate dehydratase II: aroQ (EE896_02415).
Step 4: 3-Dehydroshikimate => Shikimate. Shikimate + NADP+ <=> 3-Dehydroshikimate + NADPH + H+ (R02413, EC 1.1.1.25). Catalysed by shikimate dehydrogenase: aroE (EE896_02320).
Step 5: Shikimate => Shikimate 3-phosphate. ATP + Shikimate <=> ADP + Shikimate 3-phosphate (R02412, EC 2.7.1.71). Catalysed by shikimate kinase: aroK (EE896_01895), aroL (EE896_14990).
Step 6: Shikimate 3-phosphate => 5-O-(1-Carboxyvinyl)-3-phosphoshikimate. Phosphoenolpyruvate + Shikimate 3-phosphate <=> Orthophosphate + 5-O-(1-Carboxyvinyl)-3-phosphoshikimate (R03460, EC 2.5.1.19). Catalysed by 3-phosphoshikimate 1-carboxyvinyltransferase: aroA (EE896_12915).
Step 7: 5-O-(1-Carboxyvinyl)-3-phosphoshikimate => Chorismate. 5-O-(1-Carboxyvinyl)-3-phosphoshikimate <=> Chorismate + Orthophosphate (R01714, EC 4.2.3.5). Catalysed by chorismate synthase: aroC (EE896_05965).

## Reaction sequence 6
Step 1: Chorismate => Anthranilate. Chorismate + Ammonia <=> Anthranilate + Pyruvate + H2O (R00985, EC 4.1.3.27). Catalysed by anthranilate synthase component I: EE896_08890; anthranilate synthase component II: EE896_08885. Alternatively: Chorismate + L-Glutamine <=> Anthranilate + Pyruvate + L-Glutamate (R00986, EC 4.1.3.27). Catalysed by anthranilate synthase component I: EE896_08890; anthranilate synthase component II: EE896_08885.
Step 2: Anthranilate => N-(5-Phospho-D-ribosyl)anthranilate. N-(5-Phospho-D-ribosyl)anthranilate + Diphosphate <=> Anthranilate + 5-Phospho-alpha-D-ribose 1-diphosphate (R01073, EC 2.4.2.18). Catalysed by anthranilate phosphoribosyltransferase: trpD (EE896_08880).
Step 3: N-(5-Phospho-D-ribosyl)anthranilate <=> 1-(2-Carboxyphenylamino)-1-deoxy-D-ribulose 5-phosphate (R03509, EC 5.3.1.24). Catalysed by indole-3-glycerol phosphate synthase / phosphoribosylanthranilate isomerase: trpCF (EE896_08875).
Step 4: 1-(2-Carboxyphenylamino)-1-deoxy-D-ribulose 5-phosphate => Indoleglycerol phosphate. 1-(2-Carboxyphenylamino)-1-deoxy-D-ribulose 5-phosphate <=> Indoleglycerol phosphate + CO2 + H2O (R03508, EC 4.1.1.48). Catalysed by indole-3-glycerol phosphate synthase / phosphoribosylanthranilate isomerase: trpCF.
Step 5: Indoleglycerol phosphate => L-Tryptophan. L-Serine + Indoleglycerol phosphate <=> L-Tryptophan + D-Glyceraldehyde 3-phosphate + H2O (R02722, EC 4.2.1.20). Catalysed by tryptophan synthase alpha chain: trpA (EE896_08865); tryptophan synthase beta chain: trpB (EE896_08870).

## Reaction sequence 7
Step 1: Glycerone phosphate <=> D-Glyceraldehyde 3-phosphate. D-Glyceraldehyde 3-phosphate <=> Glycerone phosphate (R01015, EC 5.3.1.1). Catalysed by triosephosphate isomerase (TIM): tpiA (EE896_00795).
Step 2: D-Glyceraldehyde 3-phosphate <=> 3-Phospho-D-glyceroyl phosphate. D-Glyceraldehyde 3-phosphate + Orthophosphate + NAD+ <=> 3-Phospho-D-glyceroyl phosphate + NADH + H+ (R01061, EC 1.2.1.12). Catalysed by glyceraldehyde 3-phosphate dehydrogenase (phosphorylating): gapA (EE896_08635).
Step 3: 3-Phospho-D-glyceroyl phosphate <=> 3-Phospho-D-glycerate. ATP + 3-Phospho-D-glycerate <=> ADP + 3-Phospho-D-glyceroyl phosphate (R01512, EC 2.7.2.3). Catalysed by phosphoglycerate kinase: EE896_03775.
Step 4: 3-Phospho-D-glycerate <=> 2-Phospho-D-glycerate. 2-Phospho-D-glycerate <=> 3-Phospho-D-glycerate (R01518, EC 5.4.2.11). Catalysed by 2,3-bisphosphoglycerate-dependent phosphoglycerate mutase: gpmA (EE896_13660); 2,3-bisphosphoglycerate-dependent phosphoglycerate mutase: gpmB (EE896_16290).
Step 5: 2-Phospho-D-glycerate <=> Phosphoenolpyruvate. 2-Phospho-D-glycerate <=> Phosphoenolpyruvate + H2O (R00658, EC 4.2.1.11). Catalysed by enolase 1/2/3: EE896_04220.
Step 6: Phosphoenolpyruvate => Pyruvate. ATP + Pyruvate <=> ADP + Phosphoenolpyruvate (R00200, EC 2.7.1.40). Catalysed by pyruvate kinase: pyk (EE896_08190), pykF (EE896_10545).

## Reaction sequence 8
Step 1: L-Glutamate => N-Acetyl-L-glutamate. Acetyl-CoA + L-Glutamate <=> CoA + N-Acetyl-L-glutamate (R00259, EC 2.3.1.1). Catalysed by amino-acid N-acetyltransferase: EE896_04060.
Step 2: N-Acetyl-L-glutamate => N-Acetyl-L-glutamate 5-phosphate. ATP + N-Acetyl-L-glutamate <=> ADP + N-Acetyl-L-glutamate 5-phosphate (R02649, EC 2.7.2.8). Catalysed by acetylglutamate kinase: argB (EE896_00910).
Step 3: N-Acetyl-L-glutamate 5-phosphate => N-Acetyl-L-glutamate 5-semialdehyde. N-Acetyl-L-glutamate 5-semialdehyde + Orthophosphate + NADP+ <=> N-Acetyl-L-glutamate 5-phosphate + NADPH + H+ (R03443, EC 1.2.1.38). Catalysed by N-acetyl-gamma-glutamyl-phosphate reductase: argC (EE896_00905).
Step 4: N-Acetyl-L-glutamate 5-semialdehyde => N-Acetylornithine. N-Acetylornithine + 2-Oxoglutarate <=> N-Acetyl-L-glutamate 5-semialdehyde + L-Glutamate (R02283, EC 2.6.1.11). Catalysed by acetylornithine/N-succinyldiaminopimelate aminotransferase: astC.
Step 5: N-Acetylornithine => L-Ornithine. N-Acetylornithine + H2O <=> Acetate + L-Ornithine (R00669, EC 3.5.1.16). Catalysed by acetylornithine deacetylase: argE (EE896_00900).

## Reaction sequence 9
Step 1: D-Fructose 6-phosphate + D-Glyceraldehyde 3-phosphate <=> D-Erythrose 4-phosphate + D-Xylulose 5-phosphate (R01067, EC 2.2.1.1). Catalysed by transketolase: tkt (EE896_03765), tkt (EE896_05370), EE896_11645, EE896_11650.
Step 2: D-Erythrose 4-phosphate + D-Fructose 6-phosphate <=> Sedoheptulose 7-phosphate + D-Glyceraldehyde 3-phosphate. Sedoheptulose 7-phosphate + D-Glyceraldehyde 3-phosphate <=> D-Erythrose 4-phosphate + D-Fructose 6-phosphate (R08575, EC 2.2.1.2). Catalysed by transaldolase: tal (EE896_05375), tal (EE896_16240).
Step 3: Sedoheptulose 7-phosphate + D-Glyceraldehyde 3-phosphate <=> D-Ribose 5-phosphate + D-Xylulose 5-phosphate (R01641, EC 2.2.1.1). Catalysed by transketolase: tkt, EE896_11645, EE896_11650.
Step 4: D-Xylulose 5-phosphate <=> D-Ribulose 5-phosphate. D-Ribulose 5-phosphate <=> D-Xylulose 5-phosphate (R01529, EC 5.1.3.1). Catalysed by ribulose-phosphate 3-epimerase: EE896_01915.
Step 5: D-Ribulose 5-phosphate <=> D-Ribose 5-phosphate. D-Ribose 5-phosphate <=> D-Ribulose 5-phosphate (R01056, EC 5.3.1.6). Catalysed by ribose 5-phosphate isomerase A: rpiA (EE896_03805).

## Reaction sequence 10
Step 1: 3-Phospho-D-glycerate <=> 3-Phosphonooxypyruvate. 3-Phospho-D-glycerate + NAD+ <=> 3-Phosphonooxypyruvate + NADH + H+ (R01513, EC 1.1.1.95). Catalysed by D-3-phosphoglycerate dehydrogenase / 2-oxoglutarate reductase: serA (EE896_03810), EE896_18885, EE896_20345.
Step 2: 3-Phosphonooxypyruvate <=> O-Phospho-L-serine. O-Phospho-L-serine + 2-Oxoglutarate <=> 3-Phosphonooxypyruvate + L-Glutamate (R04173, EC 2.6.1.52). Catalysed by phosphoserine aminotransferase: serC (EE896_12920).
Step 3: O-Phospho-L-serine => L-Serine. O-Phospho-L-serine + H2O <=> L-Serine + Orthophosphate (R00582, EC 3.1.3.3). Catalysed by phosphoserine phosphatase: EE896_16395.

## Reaction sequence 11
Step 1: Chorismate <=> Prephenate (R01715, EC 5.4.99.5). Catalysed by chorismate mutase: EE896_21315; chorismate mutase / prephenate dehydratase: pheA (EE896_04495); chorismate mutase / prephenate dehydrogenase: tyrA (EE896_04490).
Step 2: Prephenate => Phenylpyruvate. Prephenate <=> Phenylpyruvate + H2O + CO2 (R01373, EC 4.2.1.51, 4.2.1.91). Catalysed by cyclohexadienyl dehydratase: EE896_03270; chorismate mutase / prephenate dehydratase: pheA.
Step 3: Phenylpyruvate => L-Phenylalanine. L-Phenylalanine + 2-Oxoglutarate <=> Phenylpyruvate + L-Glutamate (R00694, EC 2.6.1.1, 2.6.1.57, 2.6.1.9). Catalysed by aspartate aminotransferase: EE896_12820; histidinol-phosphate aminotransferase: hisC; aromatic-amino-acid transaminase: EE896_17715.

## Reaction sequence 12
Step 1: Chorismate => Prephenate. Reaction R01715 (EE896_21315, pheA, tyrA), as in step 1 of reaction sequence 11.
Step 2: Prephenate => 3-(4-Hydroxyphenyl)pyruvate. Prephenate + NAD+ <=> 3-(4-Hydroxyphenyl)pyruvate + CO2 + NADH + H+ (R01728, EC 1.3.1.12). Catalysed by chorismate mutase / prephenate dehydrogenase: tyrA.
Step 3: 3-(4-Hydroxyphenyl)pyruvate => L-Tyrosine. L-Tyrosine + 2-Oxoglutarate <=> 3-(4-Hydroxyphenyl)pyruvate + L-Glutamate (R00734, EC 2.6.1.1, 2.6.1.57, 2.6.1.9). Catalysed by aspartate aminotransferase: EE896_12820; histidinol-phosphate aminotransferase: hisC; aromatic-amino-acid transaminase: EE896_17715.

## Reaction sequence 13
Step 1: Oxaloacetate + Acetyl-CoA => Citrate. Citrate + CoA <=> Acetyl-CoA + H2O + Oxaloacetate (R00351, EC 2.3.3.1). Catalysed by citrate synthase: EE896_13835.
Step 2: Citrate => Isocitrate. Citrate <=> cis-Aconitate + H2O (R01325, EC 4.2.1.3). Catalysed by aconitate hydratase: acnA (EE896_08950); aconitate hydratase 2 / 2-methylisocitrate dehydratase: acnB (EE896_15815). Then: Isocitrate <=> cis-Aconitate + H2O (R01900, EC 4.2.1.3). Catalysed by aconitate hydratase: acnA; aconitate hydratase 2 / 2-methylisocitrate dehydratase: acnB. Alternatively: Citrate <=> Isocitrate (R01324, EC 4.2.1.3). Catalysed by aconitate hydratase: acnA; aconitate hydratase 2 / 2-methylisocitrate dehydratase: acnB.
Step 3: Isocitrate => 2-Oxoglutarate. Isocitrate + NADP+ <=> Oxalosuccinate + NADPH + H+ (R01899, EC 1.1.1.42). Catalysed by isocitrate dehydrogenase: EE896_11935. Then: Oxalosuccinate <=> 2-Oxoglutarate + CO2 (R00268, EC 1.1.1.42). Catalysed by isocitrate dehydrogenase: EE896_11935. Alternatively: Isocitrate + NADP+ <=> 2-Oxoglutarate + CO2 + NADPH + H+ (R00267, EC 1.1.1.42). Catalysed by isocitrate dehydrogenase: EE896_11935.

## Reaction sequence 14
Step 1: L-Glutamate => L-Glutamyl 5-phosphate. ATP + L-Glutamate <=> ADP + L-Glutamyl 5-phosphate (R00239, EC 2.7.2.11). Catalysed by glutamate 5-kinase: proB (EE896_15170).
Step 2: L-Glutamyl 5-phosphate => L-Glutamate 5-semialdehyde. L-Glutamate 5-semialdehyde + Orthophosphate + NADP+ <=> L-Glutamyl 5-phosphate + NADPH + H+ (R03313, EC 1.2.1.41). Catalysed by glutamate-5-semialdehyde dehydrogenase: proA (EE896_15165).
Step 3: L-Glutamate 5-semialdehyde => (S)-1-Pyrroline-5-carboxylate. L-Glutamate 5-semialdehyde <=> (S)-1-Pyrroline-5-carboxylate + H2O (R03314). Non-enzymatic.
Step 4: (S)-1-Pyrroline-5-carboxylate => L-Proline. L-Proline + NADP+ <=> (S)-1-Pyrroline-5-carboxylate + NADPH + H+ (R01251, EC 1.5.1.2). Catalysed by pyrroline-5-carboxylate reductase: proC (EE896_15005).

## Reaction sequence 15
Step 1: Carbamoyl phosphate + L-Ornithine => L-Citrulline. Carbamoyl phosphate + L-Ornithine <=> Orthophosphate + L-Citrulline (R01398, EC 2.1.3.3). Catalysed by ornithine carbamoyltransferase: argF (EE896_16850).
Step 2: L-Citrulline + L-Aspartate => N-(L-Arginino)succinate. ATP + L-Citrulline + L-Aspartate <=> AMP + Diphosphate + N-(L-Arginino)succinate (R01954, EC 6.3.4.5). Catalysed by argininosuccinate synthase: EE896_00915.
Step 3: N-(L-Arginino)succinate => L-Arginine + Fumarate. N-(L-Arginino)succinate <=> Fumarate + L-Arginine (R01086, EC 4.3.2.1). Catalysed by argininosuccinate lyase: argH (EE896_00920).

## Reaction sequence 16
Step 1: L-Serine => O-Acetyl-L-serine. L-Serine + Acetyl-CoA <=> O-Acetyl-L-serine + CoA (R00586, EC 2.3.1.30). Catalysed by serine O-acetyltransferase: cysE (EE896_00745).
Step 2: O-Acetyl-L-serine + Hydrogen sulfide => L-Cysteine. O-Acetyl-L-serine + Hydrogen sulfide <=> L-Cysteine + Acetate (R00897, EC 2.5.1.47). Catalysed by cysteine synthase: cysK (EE896_05460), EE896_14665.

## Reaction sequence 17 (genes listed for only part of it)
Step 1: Pyruvate => (R)-2-Methylmalate. Reaction R07399. No gene is listed for this step.
Step 2: (R)-2-Methylmalate => 2-Methylmaleate. (R)-2-Methylmalate <=> 2-Methylmaleate + H2O (R03896, EC 4.2.1.35). Catalysed by 3-isopropylmalate/(R)-2-methylmalate dehydratase large subunit: leuC (EE896_16055); 3-isopropylmalate/(R)-2-methylmalate dehydratase small subunit: leuD (EE896_16060).
Step 3: 2-Methylmaleate => D-erythro-3-Methylmalate. 2-Methylmaleate + H2O <=> D-erythro-3-Methylmalate (R03898, EC 4.2.1.35). Catalysed by 3-isopropylmalate/(R)-2-methylmalate dehydratase large subunit: leuC; 3-isopropylmalate/(R)-2-methylmalate dehydratase small subunit: leuD.
Step 4: D-erythro-3-Methylmalate => 2-Oxobutanoate. 2-Oxobutanoate + CO2 + NADH + H+ <=> D-erythro-3-Methylmalate + NAD+ (R00994, EC 1.1.1.85). Catalysed by 3-isopropylmalate dehydrogenase: leuB (EE896_16050).

## Reaction sequence 18 (genes listed for only part of it)
Step 1: L-Methionine => S-Adenosyl-L-methionine. Orthophosphate + Diphosphate + S-Adenosyl-L-methionine <=> ATP + L-Methionine + H2O (R00177, EC 2.5.1.6). Catalysed by S-adenosylmethionine synthetase: metK (EE896_03740).
Step 2: S-Adenosyl-L-methionine => S-Adenosyl-L-homocysteine. Reaction R10404. No gene is listed for this step.
Step 3: S-Adenosyl-L-homocysteine => S-Ribosyl-L-homocysteine. S-Adenosyl-L-homocysteine + H2O <=> S-Ribosyl-L-homocysteine + Adenine (R00194, EC 3.2.2.9). Catalysed by adenosylhomocysteine nucleosidase: mtnN (EE896_15620).
Step 4: S-Ribosyl-L-homocysteine => L-Homocysteine. S-Ribosyl-L-homocysteine <=> (S)-4,5-Dihydroxypentane-2,3-dione + L-Homocysteine (R01291, EC 4.4.1.21). Catalysed by S-ribosylhomocysteine lyase: luxS (EE896_04440).
Step 5: L-Homocysteine => L-Cystathionine. Reaction R10305. No gene is listed for this step.
Step 6: L-Cystathionine => L-Cysteine. Reaction R01001. No gene is listed for this step.

## Reaction sequence 19 (genes listed for only part of it)
Step 1: D-Ribulose 5-phosphate + Formaldehyde <=> D-arabino-Hex-3-ulose 6-phosphate. Reaction R05338. No gene is listed for this step.
Step 2: D-arabino-Hex-3-ulose 6-phosphate <=> D-Fructose 6-phosphate. Reaction R05339. No gene is listed for this step.
Step 3: D-Fructose 6-phosphate <=> D-Fructose 1,6-bisphosphate. ATP + D-Fructose 6-phosphate <=> ADP + D-Fructose 1,6-bisphosphate (R00756, EC 2.7.1.11). Catalysed by 6-phosphofructokinase 1: pfkA (EE896_00780), EE896_09895.
Step 4: D-Fructose 1,6-bisphosphate <=> D-Glyceraldehyde 3-phosphate. D-Fructose 1,6-bisphosphate <=> Glycerone phosphate + D-Glyceraldehyde 3-phosphate (R01068, EC 4.1.2.13). Catalysed by fructose-bisphosphate aldolase, class II: fbaA (EE896_03780), EE896_09880, EE896_16590.

## Further reactions
- N-Acetyl-L-citrulline => L-Citrulline. N-Acetyl-L-citrulline + H2O <=> Acetate + L-Citrulline (R09107, EC 3.5.1.16). Catalysed by acetylornithine deacetylase: argE.
- L-Threonine => 2-Oxobutanoate. L-Threonine <=> 2-Oxobutanoate + Ammonia (R00996, EC 4.3.1.19). Catalysed by threonine dehydratase: ilvA (EE896_01040), EE896_20095.
- O-Phospho-L-homoserine => L-Threonine. O-Phospho-L-homoserine + H2O <=> L-Threonine + Orthophosphate (R01466, EC 4.2.3.1). Catalysed by threonine synthase: thrC (EE896_16250).
- Prephenate => L-Arogenate. Oxaloacetate + L-Arogenate <=> L-Aspartate + Prephenate (R01731, EC 2.6.1.57). Catalysed by aromatic-amino-acid transaminase: EE896_17715.
- L-Arogenate => L-Phenylalanine. L-Arogenate <=> L-Phenylalanine + H2O + CO2 (R00691, EC 4.2.1.51, 4.2.1.91). Catalysed by cyclohexadienyl dehydratase: EE896_03270; chorismate mutase / prephenate dehydratase: pheA.
- D-Ribose 5-phosphate => 5-Phospho-alpha-D-ribose 1-diphosphate. ATP + D-Ribose 5-phosphate <=> AMP + 5-Phospho-alpha-D-ribose 1-diphosphate (R01049, EC 2.7.6.1). Catalysed by ribose-phosphate pyrophosphokinase: prs (EE896_11015).
- L-Aspartate 4-semialdehyde => L-2,4-Diaminobutanoate. L-Glutamate + L-Aspartate 4-semialdehyde <=> 2-Oxoglutarate + L-2,4-Diaminobutanoate (R06977, EC 2.6.1.76). Catalysed by diaminobutyrate-2-oxoglutarate transaminase: EE896_20730.
- 3-Methyl-2-oxobutanoic acid => alpha-Isopropylmalate. alpha-Isopropylmalate + CoA <=> Acetyl-CoA + 3-Methyl-2-oxobutanoic acid + H2O (R01213, EC 2.3.3.13). Catalysed by 2-isopropylmalate synthase: leuA (EE896_09940), leuA (EE896_16045).
- alpha-Isopropylmalate => (2R,3S)-3-Isopropylmalate. (2R,3S)-3-Isopropylmalate <=> alpha-Isopropylmalate (R10170, EC 4.2.1.33). Catalysed by 3-isopropylmalate/(R)-2-methylmalate dehydratase large subunit: leuC; 3-isopropylmalate/(R)-2-methylmalate dehydratase small subunit: leuD.
- (2R,3S)-3-Isopropylmalate => 4-Methyl-2-oxopentanoate. (2R,3S)-3-Isopropylmalate + NAD+ <=> 4-Methyl-2-oxopentanoate + CO2 + NADH + H+ (R10052, EC 1.1.1.85). Catalysed by 3-isopropylmalate dehydrogenase: leuB.
- L-Aspartate <=> Oxaloacetate. L-Aspartate + 2-Oxoglutarate <=> Oxaloacetate + L-Glutamate (R00355, EC 2.6.1.1). Catalysed by aspartate aminotransferase: EE896_12820.
- L-Aspartate => L-Asparagine. ATP + L-Aspartate + L-Glutamine + H2O <=> AMP + Diphosphate + L-Asparagine + L-Glutamate (R00578, EC 6.3.5.4). Catalysed by asparagine synthase (glutamine-hydrolysing): EE896_13960.
- L-Glutamate => L-Glutamine. ATP + L-Glutamate + Ammonia <=> ADP + Orthophosphate + L-Glutamine (R00253, EC 6.3.1.2). Catalysed by glutamine synthetase: EE896_00460.
- L-Glutamine => L-Glutamate. 2 L-Glutamate + NADP+ <=> L-Glutamine + 2-Oxoglutarate + NADPH + H+ (R00114, EC 1.4.1.13). Catalysed by glutamate synthase (NADPH) large chain: EE896_17210.
- L-Threonine <=> Glycine. L-Threonine <=> Glycine + Acetaldehyde (R00751, EC 4.1.2.48). Catalysed by threonine aldolase: ltaE (EE896_13030).
- Glycine <=> L-Serine. 5,10-Methylenetetrahydrofolate + Glycine + H2O <=> Tetrahydrofolate + L-Serine (R00945, EC 2.1.2.1). Catalysed by glycine hydroxymethyltransferase: EE896_04975.
- L-Serine => Pyruvate. L-Serine <=> Pyruvate + Ammonia (R00220, EC 4.3.1.17, 4.3.1.19). Catalysed by L-serine dehydratase: EE896_01635, EE896_08480; threonine dehydratase: ilvA, EE896_20095.
- 2-Oxoglutarate <=> L-Glutamate. L-Alanine + 2-Oxoglutarate <=> Pyruvate + L-Glutamate (R00258, EC 2.6.1.2). Catalysed by alanine-synthesizing transaminase: EE896_06165.
- (S)-1-Pyrroline-5-carboxylate => L-Proline. L-Proline + NAD+ <=> (S)-1-Pyrroline-5-carboxylate + NADH + H+ (R01248, EC 1.5.1.2). Catalysed by pyrroline-5-carboxylate reductase: proC.
- O-Phospho-L-serine => L-Cysteine. O-Phospho-L-serine + Hydrogen sulfide <=> L-Cysteine + Orthophosphate (R07274, EC 2.5.1.47). Catalysed by cysteine synthase: cysK, EE896_14665.
- O-Acetyl-L-serine => S-Sulfo-L-cysteine. O-Acetyl-L-serine + Thiosulfate <=> S-Sulfo-L-cysteine + Acetate (R03132, EC 2.5.1.144). Catalysed by S-sulfo-L-cysteine synthase (O-acetyl-L-serine-dependent): cysM (EE896_05425).
- L-Histidinol => L-Histidine. L-Histidinol + 2 NAD+ + H2O <=> L-Histidine + 2 NADH + 2 H+ (R01158, EC 1.1.1.23). Catalysed by histidinol dehydrogenase: hisD.
- L-Leucine <=> 4-Methyl-2-oxopentanoate. L-Leucine + 2-Oxoglutarate <=> 4-Methyl-2-oxopentanoate + L-Glutamate (R01090, EC 2.6.1.42). Catalysed by branched-chain amino acid aminotransferase: EE896_01030, EE896_20300.

The pathway described above: Biosynthesis of amino acids - Pantoea eucalypti
KEGG pathway pey01230
Class: Pathway map

## Modules complete in this genome
- Valine/isoleucine biosynthesis, pyruvate => valine / 2-oxobutanoate => isoleucine (M00019)
- Serine biosynthesis, glycerate-3P => serine (M00020)
- Cysteine biosynthesis, serine => cysteine (M00021)
- Shikimate pathway, phosphoenolpyruvate + erythrose-4P => chorismate (M00022)
- Tryptophan biosynthesis, chorismate => tryptophan (M00023)
- Phenylalanine biosynthesis, chorismate => phenylpyruvate => phenylalanine (M00024)
- Tyrosine biosynthesis, chorismate => HPP => tyrosine (M00025)
- Histidine biosynthesis, PRPP => histidine (M00026)
- Ornithine biosynthesis, glutamate => ornithine (M00028)
- Citrate cycle, first carbon oxidation, oxaloacetate => 2-oxoglutarate (M00010)
- Glycolysis, core module involving three-carbon compounds (M00002)
- PRPP biosynthesis, ribose-5P => PRPP (M00005)
- Pentose phosphate pathway, non-oxidative phase, fructose-6P => ribose-5P (M00007)
- Proline biosynthesis, glutamate => proline (M00015)
- Lysine biosynthesis, succinyl-DAP pathway, aspartate => lysine (M00016)
- Methionine biosynthesis, aspartate => homoserine => methionine (M00017)
- Threonine biosynthesis, aspartate => homoserine => threonine (M00018)
- Isoleucine biosynthesis, threonine => 2-oxobutanoate => isoleucine (M00570)
- Leucine biosynthesis, 2-oxoisovalerate => 2-oxoisocaproate (M00432)
- Arginine biosynthesis, ornithine => arginine (M00844)
